Purine metabolism in an organism or community that the file does not name
Subsystem of iJM658 (AndrasHartmann/OptPipe), a genome-scale metabolic model of an organism or community that the file does not name. It holds 57 reactions.
The model file names no subsystems; reactions are grouped by the subsystem or pathway that their identifiers have in BiGG, VMH, KEGG or MetaCyc, so a group may be only a fragment of its pathway.

- H2O + ADP-ribose → 2 H+ + D-Ribose 5-phosphate + AMP in the cytoplasm. ADPribose diphosphatase (nudF), no gene assigned.
- ATP + AMP ⇌ 2 ADP in the cytoplasm. adenylate kinase (adk), no gene assigned.
- ATP + dAMP ⇌ ADP + dADP in the cytoplasm. adenylate kinase (adk), no gene assigned.
- ATP + dADP → ADP + dATP in the cytoplasm. nucleoside-diphosphate kinase (ndk), no gene assigned.
- H2O + AMP → D-Ribose 5-phosphate + Adenine in the cytoplasm. AMP phosphoribohydrolase, no gene assigned.
- 5-Phospho-alpha-D-ribose 1-diphosphate + Adenine → Diphosphate + AMP in the cytoplasm. AMP:pyrophosphate phosphoribosyltransferase, no gene assigned.
- H2O + Adenosine ⇌ D-Ribose + Adenine in the cytoplasm. Adenosine ribohydrolase, no gene assigned.
- H2O + Xanthosine ⇌ D-Ribose + Xanthine in the cytoplasm. Xanthosine ribohydrolase, no gene assigned.
- 5-Phospho-alpha-D-ribose 1-diphosphate + Xanthine → Diphosphate + Xanthosine 5'-phosphate in the cytoplasm. hypoxanthine phosphoribosyltransferase/xanthine phosphoribosyltransferase, no gene assigned.
- ATP + Ammonia + Xanthosine 5'-phosphate → 2 H+ + Diphosphate + AMP + GMP in the cytoplasm. xanthosine-5'-phosphate:ammonia ligase (AMP-forming), no gene assigned.
- ATP + GMP ⇌ ADP + GDP in the cytoplasm. guanylate kinase (gmk), no gene assigned.
- 5-Phospho-alpha-D-ribose 1-diphosphate + Guanine ⇌ Diphosphate + GMP in the cytoplasm. hypoxanthine phosphoribosyltransferase (hpt), no gene assigned.
- H2O + GMP → Orthophosphate + Guanosine in the cytoplasm. Guanosine 5'-monophosphate phosphohydrolase, no gene assigned.
- H2O + Guanosine → D-Ribose + Guanine in the cytoplasm. purine nucleosidase (iunH), no gene assigned.
- H2O + ATP + L-Glutamine + Xanthosine 5'-phosphate → 2 H+ + Diphosphate + L-Glutamate + AMP + GMP in the cytoplasm. GMP synthase (guaA), no gene assigned.
- H2O + Xanthosine 5'-phosphate → Orthophosphate + Xanthosine in the cytoplasm. 5'-nucleotidase (XMP), no gene assigned.
- ATP + inosine diphosphate → ADP + ITP in the cytoplasm. nucleoside-diphosphate kinase (ndk), no gene assigned.
- H2O + ITP → H+ + Diphosphate + IMP in the cytoplasm. dITP/XTP pyrophosphatase, no gene assigned.
- 1-(5'-Phosphoribosyl)-5-formamido-4-imidazolecarboxamide ⇌ H2O + IMP in the cytoplasm. IMP cyclohydrolase (purH), no gene assigned.
- H2O + NAD+ + IMP → H+ + NADH + Xanthosine 5'-phosphate in the cytoplasm. IMP dehydrogenase (guaB), no gene assigned.
- 5-Phospho-alpha-D-ribose 1-diphosphate + Hypoxanthine ⇌ Diphosphate + IMP in the cytoplasm. hypoxanthine phosphoribosyltransferase (hpt), no gene assigned.
- GTP + L-Aspartate + IMP → 2 H+ + Orthophosphate + GDP + N6-(1,2-Dicarboxyethyl)-AMP in the cytoplasm. adenylosuccinate synthase (purA), no gene assigned.
- N6-(1,2-Dicarboxyethyl)-AMP → Fumarate + AMP in the cytoplasm. adenylosuccinate lyase (purB), no gene assigned.
- 1-(5'-Phosphoribosyl)-5-amino-4-(N-succinocarboxamide)-imidazole ⇌ Fumarate + 1-(5'-Phosphoribosyl)-5-amino-4-imidazolecarboxamide in the cytoplasm. adenylosuccinate lyase (purB), no gene assigned.
- Diphosphate + 1-(5'-Phosphoribosyl)-5-amino-4-imidazolecarboxamide ⇌ 5-Phospho-alpha-D-ribose 1-diphosphate + 5-Amino-4-imidazolecarboxyamide in the cytoplasm. adenine phosphoribosyltransferase (apt), no gene assigned.
- H2O + L-Glutamine + 5-Phospho-alpha-D-ribose 1-diphosphate → Diphosphate + L-Glutamate + 5-Phosphoribosylamine in the cytoplasm. amidophosphoribosyltransferase (purF), no gene assigned.
- ATP + Glycine + 5-Phosphoribosylamine ⇌ ADP + H+ + Orthophosphate + 5'-Phosphoribosylglycinamide in the cytoplasm. phosphoribosylamine-glycine ligase (purD), no gene assigned.
- 10-Formyltetrahydrofolate + 5'-Phosphoribosylglycinamide ⇌ H+ + Tetrahydrofolate + 5'-Phosphoribosyl-N-formylglycinamide in the cytoplasm. phosphoribosylglycinamide formyltransferase (purN), no gene assigned.
- H2O + ATP + L-Glutamine + 5'-Phosphoribosyl-N-formylglycinamide → ADP + H+ + Orthophosphate + L-Glutamate + 2-(Formamido)-N1-(5'-phosphoribosyl)acetamidine in the cytoplasm. phosphoribosylformylglycinamidine synthase (purL), no gene assigned.
- ATP + 2-(Formamido)-N1-(5'-phosphoribosyl)acetamidine → ADP + H+ + Orthophosphate + Aminoimidazole ribotide in the cytoplasm. phosphoribosylformylglycinamidine cyclo-ligase (purM), no gene assigned.
- ATP + HCO3- + Aminoimidazole ribotide ⇌ ADP + 2 H+ + Orthophosphate + 5-carboxyamino-1-(5-phospho-D-ribosyl)imidazole in the cytoplasm. 5-(carboxyamino)imidazole ribonucleotide synthase (purK), no gene assigned.
- 5-carboxyamino-1-(5-phospho-D-ribosyl)imidazole ⇌ 1-(5-Phospho-D-ribosyl)-5-amino-4-imidazolecarboxylate in the cytoplasm. 5-(carboxyamino)imidazole ribonucleotide mutase (purE), no gene assigned.
- ATP + 1-(5-Phospho-D-ribosyl)-5-amino-4-imidazolecarboxylate + L-Aspartate ⇌ ADP + H+ + Orthophosphate + 1-(5'-Phosphoribosyl)-5-amino-4-(N-succinocarboxamide)-imidazole in the cytoplasm. phosphoribosylaminoimidazole-succinocarboxamide synthase (purC), no gene assigned.
- 2 H+ + 1-(5-Phospho-D-ribosyl)-5-amino-4-imidazolecarboxylate → CO2 + Aminoimidazole ribotide in the cytoplasm. 1-(5-Phospho-D-ribosyl)-5-amino-4-imidazolecarboxylate carboxy-lyase, no gene assigned.
- 10-Formyltetrahydrofolate + 1-(5'-Phosphoribosyl)-5-amino-4-imidazolecarboxamide → Tetrahydrofolate + 1-(5'-Phosphoribosyl)-5-formamido-4-imidazolecarboxamide in the cytoplasm. phosphoribosylaminoimidazolecarboxamide formyltransferase (purH), no gene assigned.
- H2O + IMP → Orthophosphate + Inosine in the cytoplasm. 5'-nucleotidase (IMP), no gene assigned.
- H2O + Inosine → D-Ribose + Hypoxanthine in the cytoplasm. purine nucleosidase (iunH), no gene assigned.
- ATP + GDP → ADP + GTP in the cytoplasm. nucleoside-diphosphate kinase (ndk), no gene assigned.
- GDP + thioredoxin dithiol → H2O + dGDP + thioredoxin disulfide in the cytoplasm. ribonucleoside-diphosphate reductase, no gene assigned.
- ATP + dGDP → ADP + dGTP in the cytoplasm. nucleoside-diphosphate kinase (ndk), no gene assigned.
- H2O + dGTP → Triphosphate + Deoxyguanosine in the cytoplasm. dGTPase(dgt), no gene assigned.
- ATP + Deoxyguanosine ⇌ ADP + H+ + dGMP in the cytoplasm. deoxyguanosine kinase, no gene assigned.
- ATP + dGMP ⇌ ADP + dGDP in the cytoplasm. ATP:(d)GMP phosphotransferase, no gene assigned.
- H2O + dGMP → Orthophosphate + Deoxyguanosine in the cytoplasm. 2'-Deoxyguanosine 5'-monophosphate phosphohydrolase, no gene assigned.
- ATP + GTP → AMP + Guanosine 3'-diphosphate 5'-triphosphate in the cytoplasm. GTP pyrophosphokinase (relA), no gene assigned.
- H2O + Guanosine 3'-diphosphate 5'-triphosphate ⇌ H+ + Orthophosphate + Guanosine 3',5'-bis(diphosphate) in the cytoplasm. exopolyphosphatase (ppx), no gene assigned.
- ATP + dIDP → ADP + dITP in the cytoplasm. nucleoside-diphosphate kinase, no gene assigned.
- H2O + dITP → H+ + Diphosphate + 2'-Deoxyinosine 5'-phosphate in the cytoplasm. nucleoside-triphosphate pyrophosphatase (mazG), no gene assigned.
- H2O + 2 H+ + Urea → CO2 + 2 Ammonia in the cytoplasm. urease, no gene assigned.
- 5-Hydroxy-2-oxo-4-ureido-2,5-dihydro-1H-imidazole-5-carboxylate → H+ + CO2 + (R)(-)-Allantoin in the cytoplasm. rxn04457, no gene assigned.
- H2O + dAMP → Orthophosphate + Deoxyadenosine in the cytoplasm. 2'-Deoxyadenosine 5'-monophosphate phosphohydrolase, no gene assigned.
- 5-Hydroxy-2-oxo-4-ureido-2,5-dihydro-1H-imidazole-5-carboxylate → CO2 + Allantoin in the cytoplasm. rxn04456, no gene assigned.
- H2O + AMP → Orthophosphate + Adenosine in the cytoplasm. Adenosine 5'-monophosphate phosphohydrolase, no gene assigned.
- ATP → Diphosphate + cAMP in the cytoplasm. ATP pyrophosphate-lyase (cyclizing), no gene assigned.
- ATP + thioredoxin dithiol → H2O + dATP + thioredoxin disulfide in the cytoplasm. ribonucleoside-triphosphate reductase, no gene assigned.
- ATP + H+ + Sulfate → Diphosphate + Adenylyl sulfate in the cytoplasm. sulfate adenylyltransferase, no gene assigned.
- H2O + ATP → ADP + H+ + Orthophosphate in the cytoplasm. ATP maintenance, no gene assigned.